L-arginine degradation II (AST pathway) in an organism or community that the file does not name
Subsystem of bin_019 (David-Lee86/min-com-choc), a genome-scale metabolic model of an organism or community that the file does not name. It holds 5 reactions and 8 genes.

1. succinyl-CoA:L-arginine N2-succinyltransferase (ARGININE-N-SUCCINYLTRANSFERASE-RXN)
   L-arginine + succinyl-CoA -> H+ + N2-succinyl-L-arginine + CoA  (cytosol)
   Genes: bin_019_contig20_20846_21889_-

2. N2-succinyl-L-arginine iminohydrolase (decarboxylating) (SUCCARGDIHYDRO-RXN)
   2 H+ + N2-succinyl-L-arginine + 2 H2O -> 2 ammonium + N2-succinyl-L-ornithine + CO2  (cytosol)
   Genes: bin_019_contig20_18052_19386_-

3. N2-succinyl-L-ornithine:2-oxoglutarate 5-aminotransferase (SUCCORNTRANSAM-RXN)
   N2-succinyl-L-ornithine + 2-oxoglutarate <-> L-glutamate + N2-succinyl-L-glutamate 5-semialdehyde  (cytosol)
   Genes: (bin_019_contig20_21889_23106_-) or (bin_019_contig12_82874_83611_+) or (bin_019_contig12_83608_84090_+)

4. N-succinyl-L-glutamate 5-semialdehyde:NAD+ oxidoreductase (SUCCGLUALDDEHYD-RXN)
   N2-succinyl-L-glutamate 5-semialdehyde + NAD+ + H2O -> N2-succinylglutamate + NADH + 2 H+  (cytosol)
   Genes: (bin_019_contig20_19912_20862_-) or (bin_019_contig20_19400_19834_-)

5. N-succinyl-L-glutamate amidohydrolase (SUCCGLUDESUCC-RXN)
   N2-succinylglutamate + H2O -> L-glutamate + succinate  (cytosol)
   Genes: bin_019_contig20_17044_18024_-

Genes: bin_019_contig20_21889_23106_-, bin_019_contig12_82874_83611_+, bin_019_contig12_83608_84090_+, bin_019_contig20_18052_19386_-, bin_019_contig20_17044_18024_-, bin_019_contig20_20846_21889_-, bin_019_contig20_19912_20862_-, bin_019_contig20_19400_19834_-